One subsystem of Carnobacterium_maltaromaticum_A41_bc85__testmultiplegenomes.RAST.fbamodel (TheMEMOLab/SalmonMicrobialGenomeAtlas_SMGA), a genome-scale metabolic model of Carnobacterium maltaromaticum: 9 reactions and 7 genes.
The model file names no subsystems; reactions are grouped by the subsystem or pathway that their identifiers have in BiGG, VMH, KEGG or MetaCyc, so a group may be only a fragment of its pathway.

1. 5-methyltetrahydrofolate:NADP+ oxidoreductase, EC 1.5.1.20
   NADP + 5-Methyltetrahydrofolate <-> NADPH + H+ + 5-10-Methylenetetrahydrofolate  (cytosol_0)
   Genes: Carnobacterium_maltaromaticum_A41_bc85__testmultiplegenomes.RAST.CDS.1286

2. 5,10-methylenetetrahydrofolate:NADP+ oxidoreductase, EC 1.5.1.5
   NADP + 5-10-Methylenetetrahydrofolate <-> NADPH + 5-10-Methenyltetrahydrofolate  (cytosol_0)
   Genes: Carnobacterium_maltaromaticum_A41_bc85__testmultiplegenomes.RAST.CDS.2519

3. 5,10-Methenyltetrahydrofolate 5-hydrolase(decyclizing), EC 3.5.4.9
   H2O + 5-10-Methenyltetrahydrofolate <-> H+ + 10-Formyltetrahydrofolate  (cytosol_0)
   Genes: Carnobacterium_maltaromaticum_A41_bc85__testmultiplegenomes.RAST.CDS.2519

4. rxn03005, EC 2.1.2.2
   2 H+ + Tetrahydrofolate + N-Formyl-GAR <-> H2O + 5-10-Methenyltetrahydrofolate + GAR  (cytosol_0)
   Genes: Carnobacterium_maltaromaticum_A41_bc85__testmultiplegenomes.RAST.CDS.2955

5. S Aminomethyldihydrolipoylprotein 6S tetrahydrofolate aminomethyltransferase ammonia forming, EC 2.1.2.10
   H2O + 5-10-Methenyltetrahydrofolate <-> H+ + 5-Formyltetrahydrofolate  (cytosol_0)
   Genes: Carnobacterium_maltaromaticum_A41_bc85__testmultiplegenomes.RAST.CDS.954

6. 5-Formyltetrahydrofolate cyclo-ligase (ADP-forming), EC 6.3.3.2
   ATP + 5-Formyltetrahydrofolate -> ADP + Phosphate + 5-10-Methenyltetrahydrofolate  (cytosol_0)
   Genes: Carnobacterium_maltaromaticum_A41_bc85__testmultiplegenomes.RAST.CDS.2418

7. Formate:tetrahydrofolate ligase (ADP-forming), EC 6.3.4.3
   ATP + Formate + Tetrahydrofolate -> ADP + Phosphate + 10-Formyltetrahydrofolate  (cytosol_0)
   Genes: Carnobacterium_maltaromaticum_A41_bc85__testmultiplegenomes.RAST.CDS.1872

8. 5,6,7,8-Tetrahydrofolate:NADP+ oxidoreductase, EC 1.5.1.3
   NADP + Tetrahydrofolate <-> NADPH + H+ + Dihydrofolate  (cytosol_0)
   Genes: Carnobacterium_maltaromaticum_A41_bc85__testmultiplegenomes.RAST.CDS.1882

9. Dihydrofolate:NADP+ oxidoreductase, EC 1.5.1.3
   NADP + Dihydrofolate <-> NADPH + H+ + Folate  (cytosol_0)
   Genes: Carnobacterium_maltaromaticum_A41_bc85__testmultiplegenomes.RAST.CDS.1882

Genes: Carnobacterium_maltaromaticum_A41_bc85__testmultiplegenomes.RAST.CDS.1286, Carnobacterium_maltaromaticum_A41_bc85__testmultiplegenomes.RAST.CDS.2519, Carnobacterium_maltaromaticum_A41_bc85__testmultiplegenomes.RAST.CDS.2418, Carnobacterium_maltaromaticum_A41_bc85__testmultiplegenomes.RAST.CDS.1872, Carnobacterium_maltaromaticum_A41_bc85__testmultiplegenomes.RAST.CDS.2955, Carnobacterium_maltaromaticum_A41_bc85__testmultiplegenomes.RAST.CDS.954, Carnobacterium_maltaromaticum_A41_bc85__testmultiplegenomes.RAST.CDS.1882

Subsystem: One carbon pool by folate